Ascorbate and aldarate metabolism in Propionibacterium acidipropionici (strain ATCC 4875 / DSM 20272 / JCM 6432 / NBRC 12425 / NCIMB 8070)
Subsystem of Path2Models BMID000000142179, a genome-scale metabolic model of Propionibacterium acidipropionici (strain ATCC 4875 / DSM 20272 / JCM 6432 / NBRC 12425 / NCIMB 8070). It holds 2 reactions and 2 genes.
The model assigns no subsystems; reactions are grouped by the KEGG pathway of their KEGG reaction, so a group may be only a fragment of its pathway. Arrows are two-way because the pipeline did not curate directions.

reaction | equation | compartment | EC | gene rule | PMID
L-ribulose-5-phosphate 4-epimerase | D-xylulose 5-phosphate(2-) ⇌ L-ribulose 5-phosphate(2-) | intracellular | 5.1.3.4 | PACID_21110 | -
UDP-glucose:NAD+ 6-oxidoreductase | H2O + UDP-D-glucose(2-) + 2 NAD(+) ⇌ 3 H(+) + 2 NADH(2-) + UDP-alpha-D-glucuronate(3-) | intracellular | 1.1.1.22 | PACID_11170 | -